Path2Models BMID000000141932: Ubiquinone and other terpenoid-quinone biosynthesis
Organism: Rhizobium fredii (strain HH103)
20 reactions and 22 genes.
The model assigns no subsystems; reactions are grouped by the KEGG pathway of their KEGG reaction, so a group may be only a fragment of its pathway. Arrows are two-way because the pipeline did not curate directions.

reaction | equation | compartment | EC | gene rule | PMID
MNXR3953_i: S-adenosyl-L-methionine:3-(all-trans-octaprenyl)benzene-1,2-diol 2-O-methyltransferase | H(+) + 2-methoxy-6-(all-trans-octaprenyl)phenol + S-adenosyl-L-homocysteine <=> S-adenosyl-L-methionine + 3-(all-trans-octaprenyl)benzene-1,2-diol | intracellular | 2.1.1.222, 2.1.1.64 | SFHH103_02587 | -
MNXR15867_i: R04987 | 3-(all-trans-octaprenyl)benzene-1,2-diol + H2O + NADP(+) <=> H(+) + 2-octaprenylphenol + dioxygen + NADPH | intracellular | 1.14.13.- | SFHH103_03964 or SFHH103_04683 | -
MNXR3978_i: 3-octaprenyl-4-hydroxybenzoate carboxy-lyase | H(+) + 4-hydroxy-3-octaprenylbenzoate <=> CO(2) + 2-octaprenylphenol | intracellular | 4.1.1.- | SFHH103_00914 or SFHH103_06741 | -
MNXR59754_i: 4-hydroxy-3-polyprenylbenzoate carboxy-lyase | H(+) + 4-Hydroxy-3-polyprenylbenzoate <=> CO(2) + 2-Polyprenylphenol | intracellular | 4.1.1.- | SFHH103_00914 or SFHH103_06741 | -
MNXR18370_i: 2-polyprenylphenol,NADPH:oxygen oxidoreductase (6-hydroxylating) | H2O + NADP(+) + 2-Polyprenyl-6-hydroxyphenol <=> H(+) + dioxygen + 2-Polyprenylphenol + NADPH | intracellular | - | SFHH103_03964 or SFHH103_04683 | -
MNXR120_i: 4-Hydroxyphenylpyruvate:oxygen oxidoreductase (hydroxylating,decarboxylating) | CO(2) + homogentisate <=> 3-(4-hydroxyphenyl)pyruvate + dioxygen | intracellular | 1.13.11.27 | SFHH103_03009 or SFHH103_06820 | -
MNXR32524_i: L-tyrosine:2-oxoglutarate aminotransferase | 2-oxoglutarate + L-tyrosine zwitterion <=> 3-(4-hydroxyphenyl)pyruvate + L-glutamate | intracellular | 2.6.1.1, 2.6.1.5, 2.6.1.57, 2.6.1.9 | SFHH103_02137 or SFHH103_02504 or SFHH103_03442 or SFHH103_03607 or SFHH103_06781 or SFHH103_00744 or SFHH103_02633 or SFHH103_03297 or SFHH103_04383 or SFHH103_03882 | -
MNXR18374_i: R08773 | H2O + 2-Polyprenyl-6-methoxy-1,4-benzoquinone <=> dioxygen + 2-Polyprenyl-6-methoxyphenol | intracellular | 1.14.13.- | SFHH103_01343 or SFHH103_03184 | -
MNXR18371_i: S-adenosyl-L-methionine:3-polyprenylcatechol 1-O-methyltransferase | H(+) + S-adenosyl-L-homocysteine + 2-Polyprenyl-6-methoxyphenol <=> S-adenosyl-L-methionine + 2-Polyprenyl-6-hydroxyphenol | intracellular | 2.1.1.222 | SFHH103_02587 | -
MNXR60921_i: R08781 | S-adenosyl-L-homocysteine + Ubiquinone <=> S-adenosyl-L-methionine + 2-Polyprenyl-3-methyl-5-hydroxy-6-methoxy-1,4-benzoquinone | intracellular | 2.1.1.114, 2.1.1.64 | SFHH103_02587 | -
MNXR59897_i: R05614 | H(+) + S-adenosyl-L-homocysteine + Ubiquinone-8 <=> S-adenosyl-L-methionine + 5-hydroxy-6-methoxy-3-methyl-2-octaprenyl-1,4-benzoquinone | intracellular | 2.1.1.64 | SFHH103_02587 | -
MNXR60302_i: R06859 | H(+) + Phylloquinone + S-adenosyl-L-homocysteine <=> S-adenosyl-L-methionine + demethylphylloquinone | intracellular | 2.1.1.163 | SFHH103_03965 | -
MNXR59755_i: S-adenosyl-L-methione:demethylmenaquinone methyltransferase | H(+) + S-adenosyl-L-homocysteine + Menaquinone <=> S-adenosyl-L-methionine + 2-Demethylmenaquinone | intracellular | 2.1.1.163 | SFHH103_03965 | -
MNXR60917_i: R08774 | S-adenosyl-L-homocysteine + 2-Polyprenyl-3-methyl-6-methoxy-1,4-benzoquinone <=> S-adenosyl-L-methionine + 2-Polyprenyl-6-methoxy-1,4-benzoquinone | intracellular | 2.1.1.201 | SFHH103_03965 | -
MNXR56039_i: methyltransferase | H(+) + S-adenosyl-L-homocysteine + 2-Octaprenyl-3-methyl-6-methoxy-1,4-benzoquinone <=> S-adenosyl-L-methionine + 6-methoxy-2-octaprenyl-1,4-benzoquinone | intracellular | 2.1.1.163, 2.1.1.201 | SFHH103_03965 | -
MNXR36135_i: R04989 | 2-methoxy-6-(all-trans-octaprenyl)phenol + dioxygen + NADPH <=> 6-methoxy-2-octaprenyl-1,4-benzoquinone + H2O + NADP(+) | intracellular | 1.14.13.- | SFHH103_01343 or SFHH103_03184 | -
MNXR59431_i: NADH:menaquinone oxidoreductase | H(+) + NADH(2-) + Menaquinone <=> NAD(+) + Menaquinol | intracellular | 1.6.5.2 | SFHH103_02528 | -
MNXR56398_i: NADH:phylloquinone oxidoreductase | H(+) + NADH(2-) + Phylloquinone <=> phyllohydroquinone + NAD(+) | intracellular | 1.6.5.2 | SFHH103_02528 | -
MNXR59756_i: Polyisopentenylpyrolinate:4-hydroxybenzoate nonaprenyltransferase | H(+) + diphosphate(3-) + 4-Hydroxy-3-polyprenylbenzoate <=> 4-hydroxybenzoate + all-trans-Polyprenyl diphosphate | intracellular | 2.5.1.-, 2.5.1.39 | SFHH103_00543 | -
MNXR55621_i: all-trans-octaprenyl-diphosphate:4-hydroxybenzoate 3-octaprenyltransferase | 4-hydroxybenzoate + all-trans-Octaprenyl diphosphate <=> diphosphate(3-) + 4-hydroxy-3-octaprenylbenzoate | intracellular | 2.5.1.-, 2.5.1.39 | SFHH103_00543 | -